Aromatic Acid Breakdown in Selenomonas ruminantium AB3002
Subsystem of EMBL GEMs Selenomonas ruminantium AB3002, a genome-scale metabolic model of Selenomonas ruminantium AB3002. It holds 3 reactions and 2 genes.
The model file names no subsystems; reactions are grouped by the subsystem or pathway that their identifiers have in BiGG, VMH, KEGG or MetaCyc, so a group may be only a fragment of its pathway.

1. HPA permease
   H+ [periplasm] + 3 Hydroxyphenylacetic acid [periplasm] → H+ [cytosol] + 3 Hydroxyphenylacetic acid [cytosol]
   Genes: WP_029543640.1

2. HPA monooxygenase, EC 1.14.14.9
   H+ + NADH + O2 + 3 Hydroxyphenylacetic acid → H2O + NAD+ + 3-4-Dihydroxyphenylacetate  (cytosol)

3. Phenylacetic acid transport via outer membrane porin
   Phenylacetic acid [extracellular space] ⇌ Phenylacetic acid [periplasm]
   Genes: WP_029544750.1